Rectum.out.p_ctg.gfa.seq.fa.len.circular.fa.160 (ParkinsonLab/ChickenGIT_modeling): adenine and adenosine salvage I
Organism: an organism or community that the file does not name
13 reactions and 4 genes.

1. Adenosine:phosphate alpha-D-ribosyltransferase (rxn01138_c0), EC 2.4.2.1
   Phosphate + Adenosine <=> Adenine + Ribose 1-phosphate  (cytosol)
   Genes: Rectum_out_p_ctg_gfa_seq_fa_len_circular_364871_365668 or Rectum_out_p_ctg_gfa_seq_fa_len_circular_435691_436479

2. AMP:diphosphate phospho-D-ribosyltransferase (rxn00139_c0), EC 2.4.2.8
   PRPP + Adenine => H+ + AMP + PPi  (cytosol)

3. Deoxyadenosine:orthophosphate ribosyltransferase (rxn01859_c0), EC 2.4.2.1
   Phosphate + Deoxyadenosine <=> Adenine + deoxyribose-1-phosphate  (cytosol)
   Genes: Rectum_out_p_ctg_gfa_seq_fa_len_circular_364871_365668 or Rectum_out_p_ctg_gfa_seq_fa_len_circular_435691_436479

4. Deoxyguanosine:orthophosphate ribosyltransferase (rxn01446_c0), EC 2.4.2.2, 2.4.2.4
   Phosphate + Deoxyguanosine <=> Guanine + deoxyribose-1-phosphate  (cytosol)
   Genes: Rectum_out_p_ctg_gfa_seq_fa_len_circular_1667709_1668977 or Rectum_out_p_ctg_gfa_seq_fa_len_circular_364871_365668 or Rectum_out_p_ctg_gfa_seq_fa_len_circular_435691_436479

5. GMP:diphosphate 5-phospho-alpha-D-ribosyltransferase (rxn00915_c0), EC 2.4.2.22
   PRPP + Guanine => H+ + PPi + GMP  (cytosol)
   Genes: Rectum_out_p_ctg_gfa_seq_fa_len_circular_50303_49737

6. guanosine:phosphate alpha-D-ribosyltransferase (rxn01548_c0), EC 2.4.2.1
   Phosphate + Guanosine <=> Ribose 1-phosphate + Guanine  (cytosol)
   Genes: Rectum_out_p_ctg_gfa_seq_fa_len_circular_364871_365668 or Rectum_out_p_ctg_gfa_seq_fa_len_circular_435691_436479

7. inosine:phosphate alpha-D-ribosyltransferase (rxn01358_c0), EC 2.4.2.1
   Phosphate + Inosine <=> Ribose 1-phosphate + HYXN  (cytosol)
   Genes: Rectum_out_p_ctg_gfa_seq_fa_len_circular_364871_365668 or Rectum_out_p_ctg_gfa_seq_fa_len_circular_435691_436479

8. Deoxyinosine:orthophosphate ribosyltransferase (rxn01985_c0), EC 2.4.2.2, 2.4.2.4
   Phosphate + Deoxyinosine <=> HYXN + deoxyribose-1-phosphate  (cytosol)
   Genes: Rectum_out_p_ctg_gfa_seq_fa_len_circular_1667709_1668977 or Rectum_out_p_ctg_gfa_seq_fa_len_circular_364871_365668 or Rectum_out_p_ctg_gfa_seq_fa_len_circular_435691_436479

9. deoxyuridine:orthophosphate 2-deoxy-D-ribosyltransferase (rxn01799_c0), EC 2.4.2.2, 2.4.2.4
   Phosphate + Deoxyuridine <=> Uracil + deoxyribose-1-phosphate  (cytosol)
   Genes: Rectum_out_p_ctg_gfa_seq_fa_len_circular_1667709_1668977 or Rectum_out_p_ctg_gfa_seq_fa_len_circular_364871_365668 or Rectum_out_p_ctg_gfa_seq_fa_len_circular_435691_436479

10. purine-nucleoside:phosphate ribosyltransferase (rxn01684_c0), EC 2.4.2.1
   Phosphate + Nebularine <=> Ribose 1-phosphate + Purine  (cytosol)
   Genes: Rectum_out_p_ctg_gfa_seq_fa_len_circular_364871_365668 or Rectum_out_p_ctg_gfa_seq_fa_len_circular_435691_436479

11. N-Ribosylnicotinamide:orthophosphate ribosyltransferase (rxn01646_c0), EC 2.4.2.1
   Phosphate + N-Ribosylnicotinamide => H+ + Ribose 1-phosphate + Nicotinamide  (cytosol)
   Genes: Rectum_out_p_ctg_gfa_seq_fa_len_circular_364871_365668 or Rectum_out_p_ctg_gfa_seq_fa_len_circular_435691_436479

12. Nicotinate D-ribonucleoside:orthophosphate ribosyltransferase (rxn01647_c0), EC 2.4.2.1
   Phosphate + Nicotinate D-ribonucleoside => H+ + Ribose 1-phosphate + Niacin  (cytosol)
   Genes: Rectum_out_p_ctg_gfa_seq_fa_len_circular_364871_365668 or Rectum_out_p_ctg_gfa_seq_fa_len_circular_435691_436479

13. Xanthosine:orthophosphate ribosyltransferase (rxn01649_c0), EC 2.4.2.1
   Phosphate + Xanthosine => Ribose 1-phosphate + XAN  (cytosol)
   Genes: Rectum_out_p_ctg_gfa_seq_fa_len_circular_364871_365668 or Rectum_out_p_ctg_gfa_seq_fa_len_circular_435691_436479

Genes: Rectum_out_p_ctg_gfa_seq_fa_len_circular_50303_49737, Rectum_out_p_ctg_gfa_seq_fa_len_circular_364871_365668, Rectum_out_p_ctg_gfa_seq_fa_len_circular_435691_436479, Rectum_out_p_ctg_gfa_seq_fa_len_circular_1667709_1668977